Pyrimidine metabolism in [Escherichia coli] CIM:MAG 560 (metagenomic species pangenome msp_1863)
Subsystem of Gut microbiome atlas model msp_1863, a genome-scale metabolic model of [Escherichia coli] CIM:MAG 560 (metagenomic species pangenome msp_1863). It holds 20 reactions.
The model file names no subsystems; reactions are grouped by the subsystem or pathway that their identifiers have in BiGG, VMH, KEGG or MetaCyc, so a group may be only a fragment of its pathway.

- H2O + UDP-glucose => Glucose-1-phosphate + UMP in the cytosol. UDPglucose pyrophosphohydrolase (EC 3.6.1.8, 3.6.1.9, 3.6.1.45), no gene assigned.
- ATP + UMP <=> ADP + UDP in the cytosol. ATP:nucleoside-phosphate phosphotransferase (EC 2.7.4.4, 2.7.4.14, 2.7.4.22, 2.7.4.-), no gene assigned.
- ATP + CMP <=> ADP + CDP in the cytosol. ATP:CMP phosphotransferase (EC 2.7.4.14), no gene assigned.
- H2O + 2 ATP + L-Glutamine + H2CO3 => 2 ADP + Phosphate + L-Glutamate + H+ + Carbamoylphosphate in the cytosol. Carbon-dioxide:L-glutamine amido-ligase (ADP-forming, (EC 6.3.5.5), no gene assigned.
- L-Aspartate + Carbamoylphosphate => Phosphate + 2 H+ + N-Carbamoyl-L-aspartate in the cytosol. Carbamoyl-phosphate:L-aspartate carbamoyltransferase (EC 2.1.3.2), no gene assigned.
- H2O + S-Dihydroorotate <=> H+ + N-Carbamoyl-L-aspartate in the cytosol. (S)-Dihydroorotate amidohydrolase (EC 3.5.2.3), no gene assigned.
- ATP + Uridine => ADP + UMP in the cytosol. ATP:uridine 5'-phosphotransferase (EC 2.7.1.48), no gene assigned.
- H2O + UppppU => UTP + UMP in the cytosol. P1,P4-Bis(5'-nucleosyl)-tetraphosphate nucleotidohydrolase (EC 3.6.1.17), no gene assigned.
- H2O + ATP + L-Glutamine + UTP => ADP + Phosphate + L-Glutamate + CTP + 2 H+ in the cytosol. UTP:ammonia ligase(ADP-forming) (EC 6.3.4.2), no gene assigned.
- H2O + CTP => PPi + CMP in the cytosol. CTP pyrophosphohydrolase (EC 3.6.1.8), no gene assigned.
- H2O + UTP => PPi + UMP in the cytosol. Uridine triphosphate pyrophosphohydrolase (EC 3.6.1.8, 3.6.1.19), no gene assigned.
- UTP + trdrd => H2O + dUTP + trdox in the cytosol. Ribonucleotide reductase: UTP (EC 1.17.4.2), no gene assigned.
- H2O + dUTP => PPi + dUMP in the cytosol. dUTP nucleotidohydrolase (EC 3.6.1.19, 3.6.1.23), no gene assigned.
- ATP + dUMP <=> ADP + dUDP in the cytosol. ATP:dTMP phosphotransferase (EC 2.7.4.4, 2.7.4.9), no gene assigned.
- H2O + dUMP => Phosphate + H+ + Deoxyuridine in the cytosol. 5'-nucleotidase (dUMP) (EC 3.1.3.5, 3.1.3.5), no gene assigned.
- ATP + Deoxyuridine => ADP + dUMP in the cytosol. ATP:deoxyuridine 5'-phosphotransferase (EC 2.7.1.21), no gene assigned.
- Phosphate + H+ + Deoxyuridine <=> Uracil + deoxyribose-1-phosphate in the cytosol. deoxyuridine:orthophosphate 2-deoxy-D-ribosyltransferase (EC 2.4.2.1, 2.4.2.4, 2.4.2.23, 2.4.2.2), no gene assigned.
- PRPP + Orotate => PPi + Orotidylic acid in the cytosol. Orotidine-5'-phosphate:pyrophosphate phosphoribosyltransferase (EC 2.4.2.10), no gene assigned.
- ATP + dTMP <=> ADP + dTDP in the cytosol. ATP:dTMP phosphotransferase (EC 2.7.4.12, 2.7.4.9), no gene assigned.
- NADP + trdrd => NADPH + H+ + trdox in the cytosol. TRDR (EC 1.6.4.5, 1.8.1.9), no gene assigned.